One subsystem of AGORA2 Streptococcus mutans N29, a genome-scale metabolic model of Streptococcus mutans N29, version 2.01: 15 reactions and 17 genes.

1. ATP phosphoribosyltransferase, EC 2.4.2.17
   ATP + 5-Phospho-alpha-D-ribose 1-diphosphate => Diphosphate + 1-(5-Phosphoribosyl)-ATP  (cytosol)
   Genes: 857138.3.456_1.peg or 857138.3.457_2.peg

2. phosphoribosyl-ATP pyrophosphatase, EC 3.6.1.31
   H2O + 1-(5-Phosphoribosyl)-ATP => H+ + Diphosphate + 1-(5-Phosphoribosyl)-AMP  (cytosol)
   Genes: 857138.3.447_4.peg

3. phosphoribosyl-AMP cyclohydrolase, EC 3.5.4.19
   H2O + 1-(5-Phosphoribosyl)-AMP => 1-(5-Phosphoribosyl)-5-[(5-phosphoribosylamino)methylideneamino]imidazole-4-carboxamide  (cytosol)
   Genes: 857138.3.448_5.peg

4. 1-(5-phosphoribosyl)-5-[(5-phosphoribosylamino)methylideneamino)imidazole-4-carboxamide isomerase, EC 5.3.1.16
   1-(5-Phosphoribosyl)-5-[(5-phosphoribosylamino)methylideneamino]imidazole-4-carboxamide <=> 5-[(5-phospho-1-deoxyribulos-1-ylamino)methylideneamino]-1-(5-phosphoribosyl)imidazole-4-carboxamide  (cytosol)
   Genes: 857138.3.450_6.peg

5. Imidazole-glycerol-3-phosphate synthase, EC 2.4.2.-
   L-glutamine + 5-[(5-phospho-1-deoxyribulos-1-ylamino)methylideneamino]-1-(5-phosphoribosyl)imidazole-4-carboxamide => 5-Amino-1-(5-Phospho-D-ribosyl)imidazole-4-carboxamide + D-erythro-1-(Imidazol-4-yl)glycerol 3-phosphate + L-glutamate + H+  (cytosol)
   Genes: 857138.3.451_7.peg

6. imidazoleglycerol-phosphate dehydratase, EC 4.2.1.19
   D-erythro-1-(Imidazol-4-yl)glycerol 3-phosphate => H2O + 3-(Imidazol-4-yl)-2-oxopropyl phosphate  (cytosol)
   Genes: 857138.3.453_8.peg

7. Histidinol-phosphate aminotransferase (EC 2.6.1.9)
   2-Oxoglutarate + L-Histidinol phosphate <=> L-glutamate + 3-(Imidazol-4-yl)-2-oxopropyl phosphate  (cytosol)
   Genes: 857138.3.458_9.peg

8. formimidoylglutamase, EC 3.5.3.8
   N-Formimidoyl-L-glutamate + H2O + H+ => Formamide + L-glutamate  (cytosol)
   Genes: SMU56_RS04415

9. histidinol-phosphatase, EC 3.1.3.15
   H2O + L-Histidinol phosphate => L-Histidinol + phosphate  (cytosol)
   Genes: 857138.3.1083_11.peg

10. histidinol dehydrogenase, EC 1.1.1.23
   H2O + L-Histidinol + 2 NAD+ => 3 H+ + L-histidine + 2 NADH  (cytosol)
   Genes: 857138.3.455_15.peg

11. Histidine Decarboxylase, EC 4.1.1.22, 4.1.1.28
   H+ + L-histidine => CO2 + Histamine  (cytosol)
   Genes: SMU56_RS04860 or WP_002281351.1

12. L-histidinol:NAD+ oxidoreductase
   L-Histidinol + NAD+ <=> H+ + L-Histidinal + NADH  (cytosol)
   Genes: (SMU56_RS07070 or WP_002274520.1) or (WP_002274520.1 or SMU56_RS07070)

13. L-histidinal:NAD+ oxidoreductase
   H2O + L-Histidinal + NAD+ => 2 H+ + L-histidine + NADH  (cytosol)
   Genes: (SMU56_RS07070 or WP_002274520.1) or (SMU56_RS07070 or WP_002274520.1)

14. iad[c] amidohydrolase, EC 3.5.1.4
   H2O + Indole-3-acetamide => indole-3-acetate + Ammonium  (cytosol)
   Genes: SMU56_RS05205

15. N-Formyl-L-aspartate amidohydrolase
   H2O + N-Formyl-L-aspartate <=> L-aspartate + Formate  (cytosol)
   Genes: SMU56_RS01695

Genes: 857138.3.456_1.peg, 857138.3.457_2.peg, SMU56_RS04415, SMU56_RS04860, WP_002281351.1, 857138.3.455_15.peg, SMU56_RS07070, WP_002274520.1, 857138.3.1083_11.peg, 857138.3.458_9.peg, 857138.3.451_7.peg, 857138.3.453_8.peg, SMU56_RS05205, SMU56_RS01695, 857138.3.448_5.peg, 857138.3.447_4.peg, 857138.3.450_6.peg

Subsystem: Histidine metabolism